One subsystem of Bacillus subtilis subsp. subtilis str. 168 SEED model (ModelSEED/ProjectNotebooks), a genome-scale metabolic model of Bacillus subtilis subsp. subtilis str. 168: 4 reactions and 4 genes.

1. N-Formimino-L-glutamate formiminohydrolase, EC 3.5.3.8
   L-Glutamate + Formamide => H2O + N-Formimino-L-glutamate  (cytosol)
   Genes: peg.3943

2. 4-imidazolone-5-propanoate amidohydrolase, EC 3.5.2.7
   H2O + 4-Imidazolone-5-propanoate => N-Formimino-L-glutamate  (cytosol)
   Genes: peg.3942

3. 4,5-Dihydro-4-oxo-5-imidazolepropanoate hydro-lyase, EC 4.2.1.49
   4-Imidazolone-5-propanoate <=> H2O + Urocanate  (cytosol)
   Genes: peg.3941

4. L-Histidine ammonia-lyase, EC 4.3.1.3
   L-Histidine => NH3 + Urocanate  (cytosol)
   Genes: peg.3940

Genes: peg.3943, peg.3942, peg.3941, peg.3940

Subsystem: Histidine Degradation